One subsystem of HB (cumbof/muODE), a genome-scale metabolic model of an organism or community that the file does not name: 21 reactions and 3 genes.

reaction | equation | compartment | EC | gene rule | PMID
Ethanol:NAD+ oxidoreductase | NAD + Ethanol <=> H+ + NADH + Acetaldehyde | cytosol | 1.1.1.1 | DS996846_1_111 | -
(2R,3S)-3-methylmalate:NAD+ oxidoreductase | NAD + D-erythro-3-Methylmalate => CO2 + NADH + 2-Oxobutyrate | cytosol | 1.1.1.85 | DS996837_1_46 | -
Glycerol:NAD+ oxidoreductase | NAD + Glycerol <=> H+ + NADH + D-Glyceraldehyde | cytosol | 1.1.1.21 | DS996843_1_22 or DS996846_1_111 | -
Retinol:NAD+ oxidoreductase | NAD + Retinol <=> H+ + NADH + Retinal | cytosol | 1.1.1.1 | DS996846_1_111 | -
(R)-Mevalonate:NAD+ oxidoreductase | NADH + Mevaldate => NAD + Mevalonic acid | cytosol | 1.1.1.1 | DS996846_1_111 | -
Propane-1,3-diol:NAD+ 1-oxidoreductase | H+ + NADH + Propanal <=> NAD + Optal | cytosol | 1.1.1.1 | DS996846_1_111 | -
Phenylethylalcohol:NAD+ oxidoreductase | NAD + 2-phenylethanol <=> H+ + NADH + alpha-Tolualdehyde | cytosol | 1.1.1.1 | DS996846_1_111 | -
4-Hydroxyphenylethanol:NAD+ oxidoreductase | NAD + Tyrosol <=> H+ + NADH + 4-Hydroxyphenylacetaldehyde | cytosol | 1.1.1.1 | DS996846_1_111 | -
3-Isopropylmalate:NAD+ oxidoreductase | NAD + 3-Isopropylmalate <=> H+ + NADH + 2-isopropyl-3-oxosuccinate | cytosol | 1.1.1.85 | DS996837_1_46 | -
rxn03282 | NAD + 5beta-Cholestane-3alpha,7alpha,26-triol <=> H+ + NADH + 3alpha,7alpha-Dihydroxy-5beta-cholestan-26-al | cytosol | 1.1.1.1 | DS996846_1_111 | -
3,4-Dihydroxyphenylethyleneglycol:NAD+ oxidoreductase | NAD + 3,4-Dihydroxyphenylethyleneglycol <=> H+ + NADH + 3,4-Dihydroxymandelaldehyde | cytosol | 1.1.1.1 | DS996846_1_111 | -
3-Methylbutanol:NAD(P) oxidoreductase | NAD + Isoamyl alcohol <=> H+ + NADH + 3-Methylbutanal | cytosol | 1.1.1.1 | DS996846_1_111 | -
1-hydroxymethylnaphthalene:NAD+ oxidoreductase | NAD + 1-Naphthalenemethanol <=> H+ + NADH + 1-Naphthaldehyde | cytosol | 1.1.1.1 | DS996846_1_111 | -
(2-naphthyl)methanol:NAD+ oxidoreductase | NAD + (2-Naphthyl)methanol <=> H+ + NADH + 2-Naphthaldehyde | cytosol | 1.1.1.1 | DS996846_1_111 | -
Trichloroethanol:NAD+ oxidoreductase | H+ + NADH + Chloral hydrate => H2O + NAD + Trichloroethanol | cytosol | 1.1.1.1 | DS996846_1_111 | -
3-isopropylmalate dehydrogenase | NAD + 3-Isopropylmalate => CO2 + NADH + 4MOP | cytosol | 1.1.1.85 | DS996837_1_46 | -
alcophosphamide:NAD+ oxidoreductase | H+ + NADH + Aldophosphamide <=> NAD + Alcophosphamide | cytosol | 1.1.1.1 | DS996846_1_111 | -
2-phenyl-1,3-propanediol monocarbamate:NAD+ oxidoreductase | NAD + 2-Phenyl-1,3-propanediol monocarbamate <=> H+ + NADH + 3-Carbamoyl-2-phenylpropionaldehyde | cytosol | 1.1.1.1 | DS996846_1_111 | -
4-hydroxy-5-phenyltetrahydro-1,3-oxazin-2-one:NAD+ oxidoreductase | NAD + 4-Hydroxy-5-phenyltetrahydro-1,3-oxazin-2-one <=> H+ + NADH + 5-Phenyl-1,3-oxazinane-2,4-dione | cytosol | 1.1.1.1 | DS996846_1_111 | -
trans-3-Chloro-2-propene-1-ol:NAD+ oxidoreductase | NAD + trans-3-Chloro-2-propene-1-ol <=> H+ + NADH + 3-Chloroallyl aldehyde | cytosol | 1.1.1.1 | DS996846_1_111 | -
cis-3-Chloro-2-propene-1-ol:NAD+ oxidoreductase | NAD + cis-3-Chloro-2-propene-1-ol <=> H+ + NADH + cis-3-Chloroallyl aldehyde | cytosol | 1.1.1.1 | DS996846_1_111 | -

Subsystem: 3-methylbutanol biosynthesis (engineered)